Lipopolysaccharide biosynthesis in Deinococcus gobiensis I-0
Subsystem of KBase model GCF_000252445.1, a genome-scale metabolic model of Deinococcus gobiensis I-0. It holds 18 reactions.
The model file names no subsystems; reactions are grouped by the subsystem or pathway that their identifiers have in BiGG, VMH, KEGG or MetaCyc, so a group may be only a fragment of its pathway.

reaction | equation | compartment | EC | gene rule | PMID
phosphoenolpyruvate:D-arabinose-5-phosphate C-(1-carboxyvinyl)transferase (phosphate-hydrolysing, 2-carboxy-2-oxoethyl-forming) | H2O + Phosphoenolpyruvate + D-Arabinose5-phosphate => Phosphate + 3-Deoxy-D-manno-octulosonate8-phosphate | cytosol | 2.5.1.55, 4.1.2.16 | - | -
3-Deoxy-D-manno-octulosonate-8-phosphate 8-phosphohydrolase | H2O + 3-Deoxy-D-manno-octulosonate8-phosphate => Phosphate + KDO | cytosol | 3.1.3.45 | - | -
CTP:3-deoxy-D-manno-octulosonate cytidylyltransferase | CTP + KDO => PPi + H+ + CMP-KDO | cytosol | 2.7.7.38 | - | -
CMP-3-deoxy-D-manno-oct-2-ulosonate:lipid IVA 3-deoxy-D-manno-oct-2-ulosonate transferase | CMP-KDO + Lipid IV(A) => CMP + H+ + KDO-lipid IV(A) | cytosol | 2.4.99.12 | - | -
CMP-3-deoxy-D-manno-oct-2-ulosonate:(KDO)-lipid IVA 3-deoxy-D-manno-oct-2-ulosonate transferase | CMP-KDO + KDO-lipid IV(A) => CMP + H+ + kdo2-lipid iva | cytosol | 2.4.99.13 | - | -
Endotoxin Synthesis (lauroyl transferase) | kdo2-lipid iva + Dodecanoyl-ACP => Lauroyl-KDO2-lipid IV(A) + ACP | cytosol | 2.3.1.-, 2.3.1.241 | - | -
Endotoxin Synthesis (myristoyl transferase) | Lauroyl-KDO2-lipid IV(A) + Myristoyl-ACP => kdo2-lipid a + ACP | cytosol | 2.3.1.- | - | -
D-glycero-beta-D-manno-heptose-7-phosphate aldose-ketose-isomerase | Sedoheptulose7-phosphate => D-Glycero-D-manno-heptose7-phosphate | cytosol | 5.3.1.28 | - | -
ATP:D-glycero-beta-D-manno-heptose 7-phosphate 1-phosphotransferase | ATP + D-Glycero-D-manno-heptose7-phosphate => ADP + H+ + D-Glycero-D-manno-heptose1-7-bisphosphate | cytosol | 2.7.1.167 | - | -
D-glycero-beta-D-manno-heptose 1,7-bisphosphate 7-phosphohydrolase | H2O + D-Glycero-D-manno-heptose1-7-bisphosphate => Phosphate + D-Glycero-D-manno-heptose1-phosphate | cytosol | 3.1.3.82 | - | -
ATP:D-glycero-beta-D-manno-heptose 1-phosphate adenylyltransferase | ATP + D-Glycero-D-manno-heptose1-phosphate => PPi + ADP-D-glycero-D-manno-heptose | cytosol | 2.7.7.70 | - | -
ADP-D-glycero-D-manno-heptose 6-epimerase | ADP-D-glycero-D-manno-heptose => ADP-L-glycero-D-manno-heptose | cytosol | 5.1.3.20 | - | -
(R)-3-Hydroxytetradecanoly-[acyl-carrier-protein]:UDP-N-acetyl-glucosamine 3-O-(3-hydroxytetradecanoyl)transferase | UDP-N-acetylglucosamine + H+ + HMA => UDP-3-O-(beta-hydroxymyristoyl)-N-acetylglucosamine + ACP | cytosol | 2.3.1.129 | - | -
UDP-3-O-[(3R)-3-hydroxymyristoyl]-N-acetylglucosamine amidohydrolase | H2O + UDP-3-O-(beta-hydroxymyristoyl)-N-acetylglucosamine => Acetate + UDP-3-O-(beta-hydroxymyristoyl)-D-glucosamine | cytosol | 3.5.1.108 | - | -
(3R)-3-hydroxymyristoyl-[acyl-carrier protein]:UDP-3-O-[(3R)-3-hydroxymyristoyl]-alpha-D-glucosamine N-acetyltransferase | UDP-3-O-(beta-hydroxymyristoyl)-D-glucosamine + HMA => UDP-2,3-bis(3-hydroxytetradecanoyl)glucosamine + ACP | cytosol | 2.3.1.191 | - | -
UDP-2,3-bis[(3R)-3-hydroxymyristoyl]-alpha-D-glucosamine 2,3-bis[(3R)-3-hydroxymyristoyl]-beta-D-glucosaminyl 1-phosphate phosphohydrolase | H2O + UDP-2,3-bis(3-hydroxytetradecanoyl)glucosamine => 2 H+ + UMP + Lipid X | cytosol | 3.6.1.54 | - | -
UDP-2,3-bis(3-hydroxytetradecanoyl)glucosamine:2,3-bis-(3-hydroxytetradecanoyl)-alpha-D-glucosaminyl-1-phosphate 2,3-bis(3-hydroxytetradecanoyl)-glucosaminyltransferase | UDP-2,3-bis(3-hydroxytetradecanoyl)glucosamine + Lipid X => UDP + Lipid A disaccharide | cytosol | 2.4.1.182 | - | -
ATP:2,3,2',3'-tetrakis(3-hydroxytetradecanoyl)-D-glucosaminyl-beta-D-1,6-glucosaminyl-alpha-phosphate 4-O'-phosphotransferase | ATP + Lipid A disaccharide => ADP + H+ + Lipid IV(A) | cytosol | 2.7.1.130 | - | -